Thiamine metabolism in Lactobacillus kunkeei EFB6
Subsystem of AGORA2 Lactobacillus kunkeei EFB6, a genome-scale metabolic model of Lactobacillus kunkeei EFB6, version 2.01. It holds 7 reactions and 8 genes.
Reactions are grouped by the subsystem they have in other AGORA2 strains.

1. thiazole phosphate synthesis (THZPSN)
   ATP + L-cysteine + 1-deoxy-D-xylulose 5-phosphate + L-tyrosine => 4-Hydroxy-benzyl alcohol + 4-Methyl-5-(2-phosphoethyl)-thiazole + L-alanine + AMP + CO2 + H2O + H+ + Diphosphate  (cytoplasm)
   Genes: unknown genes and (LAKU_RS03520 or LAKU_RS02920) and unknown genes

2. thiamine-phosphate diphosphorylase (TMPPP), EC 2.5.1.3
   2-Methyl-4-amino-5-hydroxymethylpyrimidine diphosphate + 4-Methyl-5-(2-phosphoethyl)-thiazole + H+ => Diphosphate + Thiamin monophosphate  (cytoplasm)
   Genes: LAKU_RS01245

3. Thiamin Pyrophosphokinase (Ec 2.7.6.2) (TMDPK)
   ATP + Thiamin => AMP + H+ + Thiamine diphosphate  (cytoplasm)
   Genes: LAKU_RS00125

4. thiaminase (TMN), EC 3.5.99.2
   H2O + Thiamin => 4-Amino-5-hydroxymethyl-2-methylpyrimidine + 4-Methyl-5-(2-hydroxyethyl)-thiazole + H+  (cytoplasm)
   Genes: LAKU_RS01255

5. hydroxymethylpyrimidine kinase (ATP) (HMPK1), EC 2.7.1.49
   4-Amino-5-hydroxymethyl-2-methylpyrimidine + ATP => 4-Amino-2-methyl-5-phosphomethylpyrimidine + ADP + H+  (cytoplasm)
   Genes: LAKU_RS02420 or LAKU_RS01250

6. phosphomethylpyrimidine kinase (PMPK), EC 2.7.4.7
   4-Amino-2-methyl-5-phosphomethylpyrimidine + ATP => 2-Methyl-4-amino-5-hydroxymethylpyrimidine diphosphate + ADP  (cytoplasm)
   Genes: LAKU_RS01250 or LAKU_RS02420

7. hydroxyethylthiazole kinase (HETZK), EC 2.7.1.50
   4-Methyl-5-(2-hydroxyethyl)-thiazole + ATP => 4-Methyl-5-(2-phosphoethyl)-thiazole + ADP + H+  (cytoplasm)
   Genes: LAKU_RS01240

Genes: LAKU_RS01240, LAKU_RS02420, LAKU_RS01250, LAKU_RS03520, LAKU_RS02920, LAKU_RS00125, LAKU_RS01255, LAKU_RS01245